One subsystem of Path2Models BMID000000141479, a genome-scale metabolic model of Helicobacter pylori (strain J99 / ATCC 700824): 13 reactions and 12 genes.
The model assigns no subsystems; reactions are grouped by the KEGG pathway of their KEGG reaction, so a group may be only a fragment of its pathway. Arrows are two-way because the pipeline did not curate directions.

1. glycerone phosphate:iminosuccinate alkyltransferase (cyclizing), EC 2.5.1.72
   Iminoaspartate + glycerone phosphate <=> 2 H2O + quinolinate(2-) + phosphate  (intracellular)
   Genes: jhp1274 or MetaCyc_GJB9_1310_MONOMER

2. Nicotinate-nucleotide:pyrophosphate phosphoribosyltransferase (carboxylating), EC 2.4.2.19
   2 H(+) + 5-phosphoribosyl diphosphate + quinolinate(2-) <=> diphosphate(3-) + CO(2) + nicotinate beta-D-ribonucleotide  (intracellular)
   Genes: jhp1273 or MetaCyc_GJB9_1309_MONOMER

3. Nicotinate D-ribonucleotide phosphohydrolase, EC 3.1.3.5
   nicotinate beta-D-ribonucleotide + H2O <=> beta-D-ribosylnicotinate + phosphate  (intracellular)
   Genes: jhp0865

4. Nicotinate D-ribonucleoside:orthophosphate ribosyltransferase, EC 2.4.2.1
   H(+) + nicotinate + alpha-D-ribose 1-phosphate(2-) <=> beta-D-ribosylnicotinate + phosphate  (intracellular)
   Genes: jhp1104

5. ATP:nicotinamide-nucleotide adenylyltransferase, EC 2.7.7.1, 2.7.7.18
   H(+) + nicotinate beta-D-ribonucleotide + ATP <=> diphosphate(3-) + deamido-NAD(2-)  (intracellular)
   Genes: jhp1256 or MetaCyc_GJB9_1292_MONOMER

6. deamido-NAD+:ammonia ligase (AMP-forming), EC 6.3.1.5, 6.3.5.1
   H(+) + diphosphate(3-) + AMP + NAD(+) <=> NH4(+) + ATP + deamido-NAD(2-)  (intracellular)
   Genes: jhp0312 or MetaCyc_GJB9_321_MONOMER

7. Deamido-NAD+:L-glutamine amido-ligase (AMP-forming), EC 6.3.1.5, 6.3.5.1
   H2O + ATP + deamido-NAD(2-) + L-glutamine zwitterion <=> H(+) + diphosphate(3-) + AMP + NAD(+) + L-glutamate  (intracellular)
   Genes: jhp0312 or MetaCyc_GJB9_321_MONOMER

8. ATP:nicotinamide-nucleotide adenylyltransferase, EC 2.7.7.1, 2.7.7.18
   H(+) + ATP + beta-nicotinamide D-ribonucleotide <=> diphosphate(3-) + NAD(+)  (intracellular)
   Genes: jhp1256

9. ATP:NAD+ 2'-phosphotransferase, EC 2.7.1.23
   H(+) + NADP(+) + ADP <=> ATP + NAD(+)  (intracellular)
   Genes: jhp1433

10. NADPH:NAD+ oxidoreductase, EC 1.6.1.1, 1.6.1.2
   NADPH + NAD(+) <=> NADH(2-) + NADP(+)  (intracellular)
   Genes: jhp1433

11. Nicotinamide ribonucleotide phosphohydrolase, EC 3.1.3.5
   H2O + beta-nicotinamide D-ribonucleotide <=> beta-nicotinamide D-riboside + phosphate  (intracellular)
   Genes: jhp0865

12. N-Ribosylnicotinamide:orthophosphate ribosyltransferase, EC 2.4.2.1
   H(+) + nicotinamide + alpha-D-ribose 1-phosphate(2-) <=> beta-nicotinamide D-riboside + phosphate  (intracellular)
   Genes: jhp1104

13. L-aspartate:oxygen oxidoreductase, EC 1.4.3.16
   H(+) + hydrogen peroxide + Iminoaspartate <=> dioxygen + L-aspartate(1-)  (intracellular)
   Genes: MetaCyc_GJB9_185_MONOMER

Genes: jhp1274, MetaCyc_GJB9_1310_MONOMER, jhp1273, MetaCyc_GJB9_1309_MONOMER, jhp0865, jhp1104, jhp1256, MetaCyc_GJB9_1292_MONOMER, jhp0312, MetaCyc_GJB9_321_MONOMER, jhp1433, MetaCyc_GJB9_185_MONOMER

Subsystem: Nicotinate and nicotinamide metabolism